Tyrosine, Tryptophan, and Phenylalanine Metabolism in Actinomyces odontolyticus ATCC 17982
Subsystem of EMBL GEMs Actinomyces odontolyticus ATCC 17982, a genome-scale metabolic model of Actinomyces odontolyticus ATCC 17982. It holds 19 reactions and 20 genes.
The model file names no subsystems; reactions are grouped by the subsystem or pathway that their identifiers have in BiGG, VMH, KEGG or MetaCyc, so a group may be only a fragment of its pathway.

- D-Erythrose 4-phosphate + H2O + Phosphoenolpyruvate -> 2-Dehydro-3-deoxy-D-arabino-heptonate 7-phosphate + Phosphate in the cytosol. 3-deoxy-D-arabino-heptulosonate 7-phosphate synthetase (EC 2.5.1.54), encoded by WP_034512337.1.
- 2-Dehydro-3-deoxy-D-arabino-heptonate 7-phosphate -> 3-Dehydroquinate + Phosphate in the cytosol. 3-dehydroquinate synthase (EC 4.2.3.4), encoded by WP_003792377.1.
- 3-Dehydroquinate -> 3-Dehydroshikimate + H2O in the cytosol. 3-dehydroquinate dehydratase, irreversible (EC 4.2.1.10), encoded by WP_003793096.1.
- 3-Dehydroshikimate + H+ + NADPH <-> NADP+ + Shikimate in the cytosol. Shikimate dehydrogenase (EC 1.1.1.282), encoded by WP_003792487.1.
- ATP + Shikimate -> ADP + H+ + Shikimate 5-phosphate in the cytosol. Shikimate kinase (EC 2.7.1.71), encoded by WP_003792376.1 or WP_003792378.1.
- Phosphoenolpyruvate + Shikimate 5-phosphate <-> 5-O-(1-Carboxyvinyl)-3-phosphoshikimate + Phosphate in the cytosol. 3-phosphoshikimate 1-carboxyvinyltransferase (EC 2.5.1.19), encoded by WP_003792435.1 or WP_003793247.1.
- 5-O-(1-Carboxyvinyl)-3-phosphoshikimate -> Chorismate + Phosphate in the cytosol. Chorismate synthase (EC 4.2.3.5), encoded by WP_003792375.1.
- Chorismate + L-Glutamine -> Anthranilate + L-Glutamate + H+ + Pyruvate in the cytosol. Anthranilate synthase (EC 4.1.3.27), encoded by WP_003792485.1 or WP_003792954.1.
- Anthranilate + 5-Phospho-alpha-D-ribose 1-diphosphate -> Diphosphate + N-(5-Phospho-D-ribosyl)anthranilate in the cytosol. Anthranilate phosphoribosyltransferase (EC 2.4.2.18), encoded by WP_003792843.1.
- N-(5-Phospho-D-ribosyl)anthranilate -> 1-(2-Carboxyphenylamino)-1-deoxy-D-ribulose 5-phosphate in the cytosol. Phosphoribosylanthranilate isomerase (irreversible) (EC 5.3.1.24), encoded by WP_003792670.1.
- 1-(2-Carboxyphenylamino)-1-deoxy-D-ribulose 5-phosphate + H+ -> C'-(3-Indolyl)-glycerol 3-phosphate + CO2 + H2O in the cytosol. Indole-3-glycerol-phosphate synthase (EC 4.1.1.48), encoded by WP_003792484.1.
- C'-(3-Indolyl)-glycerol 3-phosphate + L-Serine -> Glyceraldehyde 3-phosphate + H2O + L-Tryptophan in the cytosol. Tryptophan synthase (indoleglycerol phosphate) (EC 4.2.1.20), encoded by WP_003792480.1 and WP_003792482.1.
- C'-(3-Indolyl)-glycerol 3-phosphate -> Glyceraldehyde 3-phosphate + Indole in the cytosol. Tryptophan synthase (indoleglycerol phosphate) (EC 4.2.1.20), encoded by WP_003792480.1 and WP_003792482.1.
- Indole + L-Serine -> H2O + L-Tryptophan in the cytosol. Tryptophan synthase (indole) (EC 4.2.1.20), encoded by WP_003792480.1 and WP_003792482.1.
- 2-Oxoglutarate + L-Phenylalanine <-> L-Glutamate + Phenylpyruvate in the cytosol. Phenylalanine transaminase (EC 2.6.1.9), encoded by WP_003791350.1 or WP_034512154.1.
- 2-Oxoglutarate + L-Tyrosine <-> 3-(4-Hydroxyphenyl)pyruvate + L-Glutamate in the cytosol. Tyrosine transaminase (EC 2.6.1.1, 2.6.1.5, 2.6.1.57), encoded by WP_034512154.1.
- Chorismate -> Prephenate in the cytosol. Chorismate mutase (EC 5.4.99.5), encoded by WP_003792998.1.
- NAD+ + Prephenate -> 3-(4-Hydroxyphenyl)pyruvate + CO2 + NADH in the cytosol. Prephenate dehydrogenase (EC 1.3.1.12), encoded by WP_003792435.1 or WP_003792998.1.
- H+ + Prephenate -> CO2 + H2O + Phenylpyruvate in the cytosol. Prephenate dehydratase (EC 4.2.1.91), encoded by WP_003791203.1.